Cysteine and methionine metabolism in Gardnerella vaginalis 6420B
Subsystem of 698954.3 (emmamglass/bacterialvaginosis_interactions), a genome-scale metabolic model of Gardnerella vaginalis 6420B. It holds 18 reactions and 16 genes.
The model file names no subsystems; reactions are grouped by the subsystem or pathway that their identifiers have in BiGG, VMH, KEGG or MetaCyc, so a group may be only a fragment of its pathway.
The model names genes by KEGG entries, such as gva:HMPREF0424_0220. These are probably homologs, not this organism's own genes.

reaction | equation | compartment | EC | gene rule | PMID
5'-methylthioadenosine nucleosidase | 5-Methylthioadenosine + H2O <-> 5-Methylthio-D-ribose + Adenine | cytosol | 3.2.2.16, 3.2.2.9 | gva:HMPREF0424_0220 | -
S-Adenosyl-L-homocysteine homocysteinylribohydrolase | S-Adenosyl-homocysteine + H2O <-> S-Ribosylhomocysteine + Adenine | cytosol | 3.2.2.9 | gva:HMPREF0424_0220 | -
S-(5-deoxy-D-ribos-5-yl)-L-homocysteine homocysteine-lyase[(4S)-4,5-dihydroxypentan-2,3-dione-forming] | S-Ribosylhomocysteine -> N-(3-Oxododecanoyl)homoserine lactone + Homocysteine | cytosol | 4.4.1.21 | gva:HMPREF0424_1054 | -
5-Methyltetrahydrofolate:L-homocysteine S-methyltransferase | Homocysteine + 5-Methyltetrahydrofolate <-> L-Methionine + Tetrahydrofolate | cytosol | 2.1.1.13 | daa:AKL17_2636 | -
Methionine Adenosyltransferase | H2O + ATP + L-Methionine -> Phosphate + PPi + S-Adenosyl-L-methionine + H+ | cytosol | 2.5.1.6 | gva:HMPREF0424_0913 | -
DNA (cytosine-5-)-methyltransferase | S-Adenosyl-L-methionine + DNA cytosine <-> DNA 5-methylcytosine + S-Adenosyl-homocysteine + H+ | cytosol | 2.1.1.37 | ank:AnaeK_3948 | -
5-Methyltetrahydropteroyltriglutamate---Homocysteine S-Methyltransferase | Homocysteine + 5-Methyltetrahydropteroyltri-L-glutamate -> L-Methionine + Tetrahydropteroyltri-L-glutamate | cytosol | 2.1.1.14 | gva:HMPREF0424_0934 | -
Serine Acetyltransferase | Acetyl-CoA + L-Serine <-> O-Acetyl-L-serine + CoA | cytosol | 2.3.1.30 | mpl:Mpal_1220 or gvh:HMPREF9231_0552 | -
Cysteine Synthase | H2S + O-Acetyl-L-serine -> Acetate + L-Cysteine | cytosol | 2.5.1.47, 2.5.1.65 | gvg:HMPREF0421_21031 or pfla:Pflav_073950 | -
CGT | L-Glutamate + Mercaptopyruvate <-> 2-Oxoglutarate + L-Cysteine | cytosol | 2.6.1.1, 2.6.1.3 | gva:HMPREF0424_1220 | -
L-Cysteate:2-oxoglutarate aminotransferase | L-Cysteate + 2-Oxoglutarate <-> 3-Sulfopyruvate + L-Glutamate | cytosol | 2.6.1.1 | gva:HMPREF0424_1220 | -
3-Sulfino-L-Alanine:2-Oxoglutarate Aminotransferase | 3-Sulfinoalanine + 2-Oxoglutarate <-> 3-Sulfinopyruvate + L-Glutamate | cytosol | 2.6.1.1 | gva:HMPREF0424_1220 | -
(R)-2-hydroxyacid:NAD+ oxidoreductase | (2R)-3-Sulfolactate + NAD <-> NADH + H+ + 3-Sulfopyruvate | cytosol | 1.1.1.272, 1.1.1.337 | gva:HMPREF0424_0584 | -
3-Mercaptolactate:NAD+ oxidoreductase | 3-Mercaptolactate + NAD <-> Mercaptopyruvate + NADH + H+ | cytosol | 1.1.1.27 | gva:HMPREF0424_0663 | -
Homoserine O-Succinyltransferase | Succinyl-CoA + L-Homoserine -> O-Succinyl-L-homoserine + CoA | cytosol | 2.3.1.46 | gva:HMPREF0424_0141 | -
Acetyl-CoA:L-homoserine O-acetyltransferase | Acetyl-CoA + L-Homoserine -> CoA + O-Acetyl-L-homoserine | cytosol | 2.3.1.31 | gva:HMPREF0424_0141 | -
O-Acetyl-L-Homoserine:Hydrogen Sulfide S-(3-Amino-3-Carboxypropyl)Transferase | H2S + O-Acetyl-L-homoserine -> Acetate + Homocysteine | cytosol | 2.5.1.49, 4.2.99.10 | gva:HMPREF0424_0640 | -
L-Serine hydro-lyase (deaminating) | L-Serine <-> Dehydroalanine + H2O | cytosol | 4.3.1.17 | gva:HMPREF0424_0569 | -